# Nitrogen cycle - Bacillus thuringiensis MC28
KEGG pathway btm01310
Organism: Bacillus thuringiensis MC28 (Prokaryotes > Bacteria > Bacilli > Bacillus)
Genes are placed on KEGG's reference pathway by orthology. The organism may not use every step.
Class: Pathway map

Assimilatory nitrate reduction, nitrate => ammonia (module M00531, partly present):
1. Nitrate => Nitrite. Nitrite + Acceptor + H2O <=> Nitrate + Reduced acceptor (R00798, EC 1.7.99.-). Catalysed by nitrate reductase / nitrite oxidoreductase, alpha subunit: MC28_1340; nitrate reductase / nitrite oxidoreductase, beta subunit: narH (MC28_1341); nitrate reductase gamma subunit: MC28_1343.
2. Nitrite => Ammonia. Ammonia + 2 H2O + 6 Oxidized ferredoxin <=> Nitrite + 6 Reduced ferredoxin + 6 H+ (R00790, EC 1.7.7.1). Catalysed by ferredoxin-nitrite reductase: MC28_0661. Alternatively: Ammonia + 3 NAD+ + 2 H2O <=> Nitrite + 3 NADH + 3 H+ (R00787, EC 1.7.1.4). Catalysed by nitrite reductase [NAD(P)H] small subunit: MC28_1355; nitrite reductase [NAD(P)H] large subunit: MC28_1356. Alternatively: Ammonia + 3 NADP+ + 2 H2O <=> Nitrite + 3 NADPH + 3 H+ (R00789, EC 1.7.1.4). Catalysed by nitrite reductase [NAD(P)H] small subunit: MC28_1355; nitrite reductase [NAD(P)H] large subunit: MC28_1356.

Further reactions:
Nitrate => Nitrite. Nitrate + Hydroquinone <=> Nitrite + Quinone + H2O (R09497, EC 1.7.5.1). Catalysed by nitrate reductase / nitrite oxidoreductase, alpha subunit: MC28_1340; nitrate reductase / nitrite oxidoreductase, beta subunit: narH; nitrate reductase gamma subunit: MC28_1343.
